Path2Models BMID000000141175: Reactions with no subsystem (part 4 of 4)
Organism: Listeria seeligeri serovar 1/2b (strain ATCC 35967 / DSM 20751 / CIP 100100 / SLCC 3954)
567 reactions and 404 genes.

440. MNXR37417_i, EC 2.7.1.4
   H(+) + ADP + beta-D-fructofuranose 6-phosphate(2-) <-> keto-D-fructose + ATP  (intracellular)
   Genes: MetaCyc_GI10_725_MONOMER

441. MNXR61610_i, EC 2.7.1.69
   sucrose + 3'-phospho-L-histidine <-> a [protein]-L-histidine + sugar phosphate  (intracellular)
   Genes: MetaCyc_GI10_22_MONOMER or MetaCyc_GI10_92_MONOMER or MetaCyc_GI10_93_MONOMER or MetaCyc_GI10_94_MONOMER or MetaCyc_GI10_101_MONOMER or MetaCyc_GI10_104_MONOMER or MetaCyc_GI10_321_MONOMER or MetaCyc_GI10_329_MONOMER or MetaCyc_GI10_330_MONOMER or MetaCyc_GI10_338_MONOMER or MetaCyc_GI10_339_MONOMER or MetaCyc_GI10_376_MONOMER or MetaCyc_GI10_698_MONOMER or MetaCyc_GI10_699_MONOMER or MetaCyc_GI10_700_MONOMER or MetaCyc_GI10_792_MONOMER or MetaCyc_GI10_793_MONOMER or MetaCyc_GI10_940_MONOMER or MetaCyc_GI10_1007_MONOMER or MetaCyc_GI10_1194_MONOMER or MetaCyc_GI10_1551_MONOMER or MetaCyc_GI10_1553_MONOMER or MetaCyc_GI10_2030_MONOMER or MetaCyc_GI10_2035_MONOMER or MetaCyc_GI10_2138_MONOMER or MetaCyc_GI10_2139_MONOMER or MetaCyc_GI10_2140_MONOMER or MetaCyc_GI10_2181_MONOMER or MetaCyc_GI10_2182_MONOMER or MetaCyc_GI10_2183_MONOMER or MetaCyc_GI10_2295_MONOMER or MetaCyc_GI10_2308_MONOMER or MetaCyc_GI10_2355_MONOMER or MetaCyc_GI10_2638_MONOMER or MetaCyc_GI10_2639_MONOMER or MetaCyc_GI10_2653_MONOMER or MetaCyc_GI10_2654_MONOMER or MetaCyc_GI10_2655_MONOMER or MetaCyc_GI10_2673_MONOMER or MetaCyc_GI10_2674_MONOMER or MetaCyc_GI10_2675_MONOMER or MetaCyc_GI10_2692_MONOMER or MetaCyc_GI10_2697_MONOMER or MetaCyc_GI10_2706_MONOMER or MetaCyc_GI10_2758_MONOMER or MetaCyc_GI10_2759_MONOMER or MetaCyc_GI10_2761_MONOMER

442. MNXR61854_i, EC 4.1.3.3
   pyruvate + N-acetyl-alpha-D-mannosamine <-> N-acetylneuraminate  (intracellular)
   Genes: MetaCyc_GI10_1377_MONOMER

443. citrate hydroxymutase, EC 4.2.1.3
   isocitrate(3-) <-> citrate  (intracellular)
   Genes: acnA [lse_1562]

444. 3-isopropylmalate dehydratase, EC 4.2.1.33
   (2S)-2-isopropylmalate(2-) <-> (2R,3S)-3-isopropylmalate(2-)  (intracellular)
   Genes: leuC [lse_1971] or leuD [lse_1972] or MetaCyc_GI10_2022_MONOMER or MetaCyc_GI10_2023_MONOMER

445. MNXR64194_i, EC 2.4.1.52
   a prenyl-P-P-GlcNAc-ManNAc-P-Gro-(P-Gro)m-(Glc)n + UDP <-> a prenyl-P-P-GlcNAc-ManNAc-P-Gro-(P-Gro)n + UDP-D-glucose(2-)  (intracellular)

446. MNXR24798_i, EC 2.7.8.12
   a prenyl-P-P-GlcNAc-ManNAc-P-Gro-(P-Gro)n + CDP-glycerol(2-) <-> a prenyl-P-P-GlcNAc-ManNAc-P-Gro-(P-Gro)n + CMP  (intracellular)

447. MNXR64193_i, EC 2.7.8.-
   H(+) + 6-O-(1-glycerylphosphonato)-N-acetyl-beta-D-mannosaminyl-(1->4)-N-acetyl-beta-D-glucosaminyl undecaprenyl diphosphate + CMP <-> N-acetyl-beta-D-mannosaminyl-(1->4)-N-acetyl-D-glucosaminyl undecaprenyl diphosphate + CDP-glycerol(2-)  (intracellular)
   Genes: MetaCyc_GI10_1000_MONOMER

448. UDP-N-acetyl-D-mannosamine:N-acetyl-beta-D-glucosaminyldiphosphoundecaprenol beta-1,4-N-acetylmannosaminyltransferase, EC 2.4.1.187
   H(+) + UDP + N-acetyl-beta-D-mannosaminyl-(1->4)-N-acetyl-D-glucosaminyl undecaprenyl diphosphate <-> N-acetyl-D-glucosaminyldiphospho-ditrans,octacis-undecaprenol + UDP-N-acetyl-alpha-D-mannosamine  (intracellular)
   Genes: MetaCyc_GI10_2498_MONOMER

449. UDP-N-acetyl-D-glucosamine:undecaprenyl-phosphate N-acetyl-D-glucosamine phosphotransferase, EC 2.7.8.33
   UDP-N-acetyl-alpha-D-glucosamine(2-) + ditrans,octacis-undecaprenyl phosphate <-> N-acetyl-D-glucosaminyldiphospho-ditrans,octacis-undecaprenol + UMP(2-)  (intracellular)
   Genes: MetaCyc_GI10_2496_MONOMER

450. MNXR62269_i, EC 2.7.8.-
   UDP-N-acetylmuramoyl-L-alanyl-D-glutamyl-6-carboxy-L-lysyl-D-alanyl-D-alanine + trans,octacis-decaprenyl phosphate <-> N-acetylmuramoyl-pentapeptide-diphospho-decaprenol + UMP(2-)  (intracellular)
   Genes: MetaCyc_GI10_2068_MONOMER

451. MNXR62270_i, EC 2.4.1.227
   H(+) + N-acetylglucosamine--N-acetylmuramyl-(pentapeptide) pyrophosphoryl-decaprenol + UDP <-> N-acetylmuramoyl-pentapeptide-diphospho-decaprenol + UDP-N-acetyl-alpha-D-glucosamine(2-)  (intracellular)
   Genes: MetaCyc_GI10_2066_MONOMER

452. MNXR62354_i, EC 2.4.1.227
   H(+) + N-acetylmuramoyl-L-alanyl-D-glutamyl-L-lysyl-D-alanine-diphosphoundecaprenyl-N-acetylglucosamine + UDP <-> N-acetylmuramoyl-L-alanyl-γ-D-glutamyl-L-lysyl- D-alanyl-diphosphoundecaprenol + UDP-N-acetyl-alpha-D-glucosamine(2-)  (intracellular)
   Genes: MetaCyc_GI10_2066_MONOMER

453. MNXR37391_i, EC 2.7.8.13
   ditrans,octacis-undecaprenyl phosphate + UDP-N-acetylmuramoyl-L-alanyl-γ-D-glutamyl-L-lysyl-D-alanine <-> N-acetylmuramoyl-L-alanyl-γ-D-glutamyl-L-lysyl- D-alanyl-diphosphoundecaprenol + UMP(2-)  (intracellular)
   Genes: MetaCyc_GI10_2068_MONOMER

454. RXN-14025
   UMP(2-) + H2O <-> uridine + phosphate  (intracellular)

455. MNXR36198_i, EC 2.7.8.13
   UDP-N-acetylmuramoyl-L-alanyl-gamma-D-glutamyl-L-lysyl-D-alanyl-D-alanine(3-) + ditrans,octacis-undecaprenyl phosphate <-> undecaprenyldiphosphonato-N-acetylmuramoyl-L-alanyl-D-gamma-glutamyl-L-lysyl-D-alanyl-D-alanine + UMP(2-)  (intracellular)
   Genes: MetaCyc_GI10_2068_MONOMER

456. MNXR61653_i, EC 3.1.26.11
   H2O + a tRNA precursor <-> mature tRNA + a single-stranded oligoribonucleotide  (intracellular)
   Genes: MetaCyc_GI10_2010_MONOMER

457. MNXR20792_i
   (S)-4,5-dihydroxypentane-2,3-dione <-> (2S,4S)-2-methyl-2,4-dihydroxydihydrofuran-3-one  (intracellular)

458. MNXR20794_i
   H2O + (2S,4S)-2-methyl-2,4-dihydroxydihydrofuran-3-one <-> (2S,4S)-2-methyl-2,3,3,4-tetrahydroxytetrahydrofuran  (intracellular)

459. MNXR62226_i, EC 4.1.2.25
   glycolaldehyde + 2-amino-6-(hydroxymethyl)-7,8-dihydropteridin-4-ol <-> 7,8-dihydromonapterin  (intracellular)
   Genes: MetaCyc_GI10_212_MONOMER

460. MNXR62124_i
   (S)-4,5-dihydroxypentane-2,3-dione <-> (2R,4S)-2-methyl-2,4-dihydroxydihydrofuran-3-one  (intracellular)

461. MNXR62125_i
   H2O + (2R,4S)-2-methyl-2,4-dihydroxydihydrofuran-3-one <-> (2R,4S)-2-methyltetrahydrofuran-2,3,3,4-tetrol  (intracellular)

462. MNXR63871_i
   ADP + single-stranded DNA + phosphate <-> a supercoiled duplex DNA + ATP  (intracellular)
   Genes: MetaCyc_GI10_43_MONOMER or MetaCyc_GI10_1588_MONOMER or MetaCyc_GI10_1779_MONOMER or MetaCyc_GI10_1842_MONOMER or MetaCyc_GI10_1980_MONOMER or MetaCyc_GI10_2490_MONOMER or MetaCyc_GI10_2753_MONOMER

463. MNXR62606_i, EC 3.1.1.29
   H2O + Asn-tRNA(Asn) <-> 2 H(+) + L-asparagine zwitterion + tRNA(Asn)  (intracellular)
   Genes: MetaCyc_GI10_200_MONOMER

464. MNXR61873_i, EC 3.1.1.29
   H2O + N-substituted aminoacyl-tRNA <-> an N-substituted amino acid + polynucleotide  (intracellular)
   Genes: MetaCyc_GI10_200_MONOMER

465. 1-Phosphatidyl-D-myo-inositol inositolphosphohydrolase (cyclic-phosphate-forming), EC 4.6.1.13
   a 1-phosphatidyl-1D-myo-inositol <-> 1D-myo-inositol 1,2-cyclic phosphate(1-) + 1,2-diacyl-sn-glycerol  (intracellular)
   Genes: MetaCyc_GI10_183_MONOMER

466. MNXR19655_i, EC 3.1.22.4
   DNA combined with exogenous DNA to form a recombinational junction <-> resolution of recombinational junction formation of two intact strands  (intracellular)
   Genes: MetaCyc_GI10_1440_MONOMER or MetaCyc_GI10_1056_MONOMER

467. MNXR61658_i, EC 3.1.26.8
   5S rRNA precursor + 2 H2O <-> a mature 5S-rRNA + 2 oligonucleotide  (intracellular)
   Genes: MetaCyc_GI10_165_MONOMER

468. R03979, EC 3.1.8.1
   H2O + aryl dialkyl phosphate <-> phenol + dialkyl phosphate  (intracellular)
   Genes: MetaCyc_GI10_2636_MONOMER

469. aryl-sulfate sulfohydrolase, EC 3.1.6.1
   H(+) + phenol + sulfate <-> aryl sulfate + H2O  (intracellular)
   Genes: MetaCyc_GI10_577_MONOMER or MetaCyc_GI10_846_MONOMER or MetaCyc_GI10_290_MONOMER

470. Arylsulfate:phenol sulfotransferase, EC 2.8.2.22
   aryl sulfate + phenol <-> aryl sulfate + phenol  (intracellular)
   Genes: MetaCyc_GI10_2008_MONOMER

471. 3-Hydroxy-2-methylpropanoyl-CoA hydrolase, EC 3.1.2.4
   H(+) + CoA + 3-hydroxy-2-isobutyrate <-> 3-hydroxy-2-methylpropanoyl-CoA(4-) + H2O  (intracellular)

472. MNXR62029_i, EC 4.2.1.17
   H2O + methylacrylyl-CoA <-> 3-hydroxy-2-methylpropanoyl-CoA(4-)  (intracellular)

473. AMINOPARATHION-PHOSPHATASE-RXN
   amino-parathion: C10H16NO3PS + H2O <-> H(+) + diethylthiophosphate + 4-aminophenol  (intracellular)
   Genes: MetaCyc_GI10_2636_MONOMER

474. MNXR9339_i, EC 3.1.3.73
   H2O + adenosylcobalamin 5'-phosphate <-> adenosylcobalamin + phosphate  (intracellular)
   Genes: MetaCyc_GI10_1049_MONOMER

475. MNXR23433_i, EC 3.1.8.1
   H2O + parathion-methyl <-> 2 H(+) + dimethylthiophosphate + 4-nitrophenolate  (intracellular)
   Genes: MetaCyc_GI10_2636_MONOMER

476. MNXR24228_i, EC 3.5.1.28
   GlcNAc-1,6-anhMurNAc-L-Ala-γ-D-Glu-DAP-D-Ala + H2O <-> N-acetyl-β-D-glucosamine(anhydrous)-N-acetylmuramate + L-alanyl-gamma-D-glutamyl-meso-diaminopimelate-D-alanine  (intracellular)
   Genes: MetaCyc_GI10_988_MONOMER or MetaCyc_GI10_1119_MONOMER or MetaCyc_GI10_1120_MONOMER or MetaCyc_GI10_2240_MONOMER or MetaCyc_GI10_2578_MONOMER or MetaCyc_GI10_2680_MONOMER

477. MNXR11325_i, EC 2.7.8.26
   H(+) + GMP(3-) + adenosylcobalamin 5'-phosphate <-> adenosylcobinamide-GDP + alpha-ribazole 5'-phosphate(2-)  (intracellular)
   Genes: MetaCyc_GI10_1048_MONOMER

478. MNXR23438_i
   H2O + 7H-purine <-> 2 H(+) + 8-hydroxypurine  (intracellular)

479. MNXR23439_i
   H2O + 8-hydroxypurine <-> 6,8-dihydroxypurine  (intracellular)

480. MNXR23436_i
   H2O + hypoxanthine <-> 6,8-dihydroxypurine  (intracellular)

481. MNXR63612_i
   H2O + 6,8-dihydroxypurine <-> 4 H(+) + urate  (intracellular)

482. MNXR61689_i, EC 3.2.1.14
   H2O + chitin <-> chitodextrin  (intracellular)
   Genes: MetaCyc_GI10_107_MONOMER

483. MNXR62643_i, EC 3.2.1.14
   H2O + chitodextrin <-> N,N'-diacetylchitobiose  (intracellular)
   Genes: MetaCyc_GI10_107_MONOMER

484. MNXR62644_i, EC 3.2.1.14
   H2O + chitodextrin <-> beta-D-GlcpNAc-(1->4)-beta-D-GlcpNAc-(1->4)-beta-D-GlcpNAc  (intracellular)
   Genes: MetaCyc_GI10_107_MONOMER

485. beta-Lactamhydrolase, EC 3.5.2.6
   beta-lactam + H2O <-> a substituted β-amino acid  (intracellular)
   Genes: MetaCyc_GI10_141_MONOMER or MetaCyc_GI10_470_MONOMER or MetaCyc_GI10_1953_MONOMER

486. MNXR63988_i, EC 1.17.4.-
   H2O + dGDP + an oxidized NrdH glutaredoxin-like protein <-> GDP(2-) + a reduced NrdH glutaredoxin-like protein  (intracellular)

487. MNXR63987_i, EC 1.17.4.-
   H2O + dADP + an oxidized NrdH glutaredoxin-like protein <-> ADP + a reduced NrdH glutaredoxin-like protein  (intracellular)

488. RXN-14063
   adenosylcobinamide + GTP <-> adenosylcobinamide phosphate(1-) + GDP(2-) + H(+)  (intracellular)

489. MNXR61609_i, EC 2.7.1.156
   H(+) + a purine diphosphate + adenosylcobinamide phosphate(1-) <-> a purine triphosphate + adenosylcobinamide  (intracellular)
   Genes: MetaCyc_GI10_1047_MONOMER

490. MNXR61842_i, EC 6.3.1.10
   H(+) + adenosylcobinamide + ADP + phosphate <-> 1-amino-propan-2-ol + ATP + adenosylcobyrate  (intracellular)
   Genes: MetaCyc_GI10_1093_MONOMER

491. MNXR61591_i, EC 2.4.1.83
   H(+) + a dolichyl phosphate + GDP-alpha-D-mannose <-> GDP(2-) + a dolichyl β-D-mannosyl phosphate  (intracellular)
   Genes: MetaCyc_GI10_852_MONOMER or MetaCyc_GI10_2533_MONOMER

492. MNXR55552_i, EC 2.7.6.5
   H(+) + guanosine 3',5'-bis(diphosphate) + AMP <-> ATP + GDP(2-)  (intracellular)
   Genes: MetaCyc_GI10_1461_MONOMER

493. MNXR20567_i, EC 2.7.1.59
   H(+) + N-acetyl-D-glucosamine 6-phosphate + ADP <-> N-acetyl-beta-D-glucosamine + ATP  (intracellular)

494. MNXR24138_i, EC 4.2.99.18
   a DNA containing a apyrimidinic site <-> a damaged DNA pyrimidine  (intracellular)
   Genes: MetaCyc_GI10_1931_MONOMER

495. MNXR20028_i, EC 4.2.99.18
   a 3'-terminal unsaturated sugar + a 5'-phosphopolynucleotide <-> a DNA containing abasic site  (intracellular)
   Genes: MetaCyc_GI10_1931_MONOMER

496. MNXR23435_i, EC 3.1.3.1
   ethanol + phosphate <-> ethyl phosphate(2-) + H2O  (intracellular)
   Genes: MetaCyc_GI10_1904_MONOMER

497. MNXR37344_i, EC 3.1.3.25
   H2O + myo-inositol monophosphate <-> myo-inositol + phosphate  (intracellular)
   Genes: MetaCyc_GI10_978_MONOMER

498. MNXR58022_i, EC 3.1.3.25
   H2O + 1D-myo-inositol 6-phosphate(2-) <-> myo-inositol + phosphate  (intracellular)

499. MNXR62244_i, EC 3.1.3.25
   myo-inositol + phosphate <-> 1D-myo-inositol (5)-monophosphate + H2O  (intracellular)

500. MNXR63326_i
   H2O + 1D-myo-inositol (2) monophosphate <-> myo-inositol + phosphate  (intracellular)

501. MNXR62631_i, EC 3.1.1.3
   H2O + a dietary all-trans-retinyl ester <-> oleate + all-trans-retinol  (intracellular)
   Genes: MetaCyc_GI10_2409_MONOMER

502. MNXR22237_i, EC 3.1.1.1
   H2O + an all-trans-retinyl ester <-> oleate + all-trans-retinol  (intracellular)
   Genes: MetaCyc_GI10_506_MONOMER or MetaCyc_GI10_2425_MONOMER or MetaCyc_GI10_2427_MONOMER

503. MNXR32942_i, EC 5.3.1.5
   aldehydo-D-xylose <-> D-xylulose  (intracellular)
   Genes: MetaCyc_GI10_501_MONOMER

504. MNXR5372_i, EC 2.7.1.17
   H(+) + D-xylulose 5-phosphate(2-) + ADP <-> ATP + D-xylulose  (intracellular)
   Genes: MetaCyc_GI10_502_MONOMER

505. MNXR10776_i, EC 3.1.1.13, 3.1.1.2, 3.1.1.3
   H(+) + butyrate + 1,2-dibutyrin <-> tributyrin + H2O  (intracellular)

506. RXN-14006
   S-methyl-5-thio-D-ribulose 1-phosphate(2-) <-> 1-methylthio-xylulose 5-phosphate: C6H11O7PS  (intracellular)

507. MNXR61477_i, EC 3.8.1.10, 3.8.1.2
   H2O + an (S)-2-haloacid <-> (R)-2-hydroxyacid + halide  (intracellular)
   Genes: MetaCyc_GI10_270_MONOMER or MetaCyc_GI10_275_MONOMER or MetaCyc_GI10_2245_MONOMER or MetaCyc_GI10_2290_MONOMER

508. MNXR62348_i, EC 3.4.16.4
   a peptidoglycan dimer (meso-diaminopimelate containing) + 2 H2O <-> a peptidoglycan with D,D cross-links (meso-diaminopimelate containing) + 2 D-alanine zwitterion + Undecaprenyl diphosphate  (intracellular)
   Genes: MetaCyc_GI10_1886_MONOMER

509. MNXR62278_i, EC 3.4.16.4
   H(+) + a peptidoglycan with D,D cross-link (S. aureus) + 4 D-alanine zwitterion + Undecaprenyl diphosphate <-> 2 a peptidoglycan dimer (S. aureus) + 3 H2O  (intracellular)
   Genes: MetaCyc_GI10_1886_MONOMER

510. MNXR19851_i, EC 3.4.16.4
   D-alanine zwitterion + a N-acetylglucosamine--N-acetylmuramyl-(tetrapeptide) pyrophosphoryl-undecaprenol <-> a lipid II + H2O  (intracellular)
   Genes: MetaCyc_GI10_1886_MONOMER

511. MNXR62358_i, EC 3.4.16.4
   H(+) + a peptidoglycan with D,D cross-link (E. faecium) + 4 D-alanine zwitterion + Undecaprenyl diphosphate <-> 2 a peptidoglycan dimer (E. faeciums) + 3 H2O  (intracellular)
   Genes: MetaCyc_GI10_1886_MONOMER

512. MNXR21182_i
   4 H2O + 2 a peptidoglycan dimer (mycobacteria) <-> H(+) + a peptidoglycan with D,D cross-links (mycobacteria) + 4 D-alanine zwitterion + ω, mono-trans,octa-cis-decaprenyl diphosphate  (intracellular)
   Genes: MetaCyc_GI10_1927_MONOMER

513. MNXR21372_i, EC 2.4.1.-
   H(+) + ω, mono-trans,octa-cis-decaprenyl diphosphate + a peptidoglycan dimer (mycobacteria) <-> 2 N-acetylglucosamine--N-acetylmuramyl-(pentapeptide) pyrophosphoryl-decaprenol  (intracellular)
   Genes: MetaCyc_GI10_1927_MONOMER

514. MNXR21181_i
   4 H2O + 2 a peptidoglycan dimer (mycobacteria) <-> H(+) + a peptidoglycan with L,D cross-links (mycobacteria) + 4 D-alanine zwitterion + ω, mono-trans,octa-cis-decaprenyl diphosphate  (intracellular)

515. MNXR62356_i, EC 3.4.16.-
   H(+) + a peptidoglycan tetramer with L,D cross-links (L-lys-D-Asn-L-Lys) + 4 D-alanine zwitterion + Undecaprenyl diphosphate <-> 2 a peptidoglycan dimer (tetrapeptide) + 3 H2O  (intracellular)

516. MNXR35070_i, EC 3.4.17.14
   D-alanine zwitterion + UDP-N-acetylmuramoyl-L-alanyl-γ-D-glutamyl-L-lysyl-D-alanine <-> UDP-N-acetylmuramoyl-L-alanyl-gamma-D-glutamyl-L-lysyl-D-alanyl-D-alanine(3-) + H2O  (intracellular)

517. MNXR26369_i, EC 6.3.2.10
   H(+) + UDP-N-acetylmuramoyl-L-alanyl-gamma-D-glutamyl-L-lysyl-D-alanyl-D-alanine(3-) + ADP + phosphate <-> ATP + D-alanyl-D-alanine + UDP-N-acetylmuramoyl-L-alanyl-D-gamma-glutamyl-L-lysine(3-)  (intracellular)
   Genes: MetaCyc_GI10_773_MONOMER

518. MNXR61525_i, EC 2.4.1.129
   undecaprenyldiphosphonato-N-acetyl-(N-acetylglucosaminyl)muramoyl-L-alanyl-gamma-D-glutamyl-L-lysyl-D-alanyl-D-alanine + peptidoglycan <-> peptidoglycan + Undecaprenyl diphosphate  (intracellular)
   Genes: MetaCyc_GI10_1927_MONOMER

519. MNXR64195_i, EC 2.7.8.-
   a prenyl-P-P-GlcNAc-ManNAc-P-Gro-(P-Gro)m-(Glc)n + peptidoglycan <-> a peptidoglycan-P-GlcNAc-ManNAc-P-Gro-(P-Gro)m(Glc)n + ditrans,octacis-undecaprenyl phosphate  (intracellular)

520. MNXR61806_i, EC 3.4.24.32, 3.5.1.28
   H2O + peptidoglycan <-> N-acetylmuramate + a peptide  (intracellular)
   Genes: MetaCyc_GI10_988_MONOMER or MetaCyc_GI10_1119_MONOMER or MetaCyc_GI10_1120_MONOMER or MetaCyc_GI10_2240_MONOMER or MetaCyc_GI10_2578_MONOMER or MetaCyc_GI10_2680_MONOMER

521. MNXR61739_i, EC 3.4.11.1, 3.4.11.14, 3.4.11.16, 3.4.11.9, 3.4.16.5, 3.4.17.1, 3.4.17.18, 3.4.17.19
   H2O + a peptide <-> an L-amino acid + a peptide  (intracellular)
   Genes: MetaCyc_GI10_1921_MONOMER or MetaCyc_GI10_1541_MONOMER or MetaCyc_GI10_1726_MONOMER or MetaCyc_GI10_1803_MONOMER or MetaCyc_GI10_1293_MONOMER

522. MNXR61741_i, EC 3.4.11.-, 3.4.11.13, 3.4.11.22, 3.4.11.23
   H2O + protein polypeptide chain <-> an L-amino acid + a peptide  (intracellular)
   Genes: MetaCyc_GI10_1541_MONOMER or MetaCyc_GI10_1726_MONOMER

523. MNXR61750_i, EC 3.4.13.19
   dipeptide <-> 2 an L-amino acid  (intracellular)
   Genes: MetaCyc_GI10_2437_MONOMER

524. MNXR36926_i, EC 3.4.13.9
   L-proline + an L-amino acid <-> a dipeptide with proline at carboxy terminal + H2O  (intracellular)
   Genes: MetaCyc_GI10_1516_MONOMER

525. MNXR61742_i, EC 3.4.11.15, 3.4.11.20, 3.4.11.21, 3.4.11.3, 3.4.11.6, 3.4.18.1, 3.4.21.-, 3.4.21.1, 3.4.21.10, 3.4.21.100, 3.4.21.102, 3.4.21.103, 3.4.21.106, 3.4.21.107, 3.4.21.108, 3.4.21.109, 3.4.21.112, 3.4.21.117, 3.4.21.118, 3.4.21.12, 3.4.21.19, 3.4.21.2, 3.4.21.20, 3.4.21.25, 3.4.21.26, 3.4.21.3, 3.4.21.34, 3.4.21.35, 3.4.21.36, 3.4.21.37, 3.4.21.39, 3.4.21.4, 3.4.21.48, 3.4.21.49, 3.4.21.50, 3.4.21.53, 3.4.21.57, 3.4.21.59, 3.4.21.61, 3.4.21.62, 3.4.21.63, 3.4.21.64, 3.4.21.65, 3.4.21.66, 3.4.21.67, 3.4.21.70, 3.4.21.71, 3.4.21.76, 3.4.21.78, 3.4.21.79, 3.4.21.80, 3.4.21.81, 3.4.21.82, 3.4.21.90, 3.4.21.91, 3.4.21.92, 3.4.21.93, 3.4.21.94, 3.4.21.96, 3.4.21.97, 3.4.21.99, 3.4.22.1, 3.4.22.10, 3.4.22.15, 3.4.22.16, 3.4.22.2, 3.4.22.25, 3.4.22.27, 3.4.22.3, 3.4.22.30, 3.4.22.31, 3.4.22.32, 3.4.22.33, 3.4.22.34, 3.4.22.35, 3.4.22.37, 3.4.22.38, 3.4.22.39, 3.4.22.41, 3.4.22.42, 3.4.22.43, 3.4.22.44, 3.4.22.46, 3.4.22.47, 3.4.22.48, 3.4.22.50, 3.4.22.51, 3.4.22.52, 3.4.22.6, 3.4.22.67, 3.4.22.7, 3.4.22.8, 3.4.23.1, 3.4.23.12, 3.4.23.16, 3.4.23.18, 3.4.23.19, 3.4.23.2, 3.4.23.20, 3.4.23.21, 3.4.23.22, 3.4.23.23, 3.4.23.24, 3.4.23.25, 3.4.23.26, 3.4.23.28, 3.4.23.29, 3.4.23.3, 3.4.23.30, 3.4.23.31, 3.4.23.32, 3.4.23.34, 3.4.23.40, 3.4.23.41, 3.4.23.42, 3.4.23.44, 3.4.23.47, 3.4.23.49, 3.4.23.5, 3.4.24.1, 3.4.24.11, 3.4.24.12, 3.4.24.15, 3.4.24.17, 3.4.24.18, 3.4.24.20, 3.4.24.21, 3.4.24.22, 3.4.24.23, 3.4.24.24, 3.4.24.25, 3.4.24.26, 3.4.24.27, 3.4.24.28, 3.4.24.29, 3.4.24.30, 3.4.24.31, 3.4.24.33, 3.4.24.34, 3.4.24.35, 3.4.24.36, 3.4.24.37, 3.4.24.38, 3.4.24.39, 3.4.24.40, 3.4.24.41, 3.4.24.42, 3.4.24.43, 3.4.24.44, 3.4.24.45, 3.4.24.46, 3.4.24.47, 3.4.24.48, 3.4.24.49, 3.4.24.50, 3.4.24.51, 3.4.24.52, 3.4.24.53, 3.4.24.54, 3.4.24.6, 3.4.24.60, 3.4.24.61, 3.4.24.62, 3.4.24.63, 3.4.24.65, 3.4.24.66, 3.4.24.67, 3.4.24.69, 3.4.24.72, 3.4.24.73, 3.4.24.74, 3.4.24.78, 3.4.24.81, 3.4.24.83, 3.4.24.85, 3.4.25.1, 5.3.4.1
   protein polypeptide chain <-> a peptide  (intracellular)
   Genes: MetaCyc_GI10_1882_MONOMER or MetaCyc_GI10_1037_MONOMER or MetaCyc_GI10_2443_MONOMER or MetaCyc_GI10_369_MONOMER

526. MNXR61809_i, EC 3.4.24.57
   H2O + a O-sialoglycoprotein <-> a peptide  (intracellular)
   Genes: MetaCyc_GI10_2115_MONOMER

527. MNXR61801_i, EC 3.4.23.43
   a cleaved type IV prepillin + a peptide <-> a type IV prepillin  (intracellular)
   Genes: MetaCyc_GI10_1488_MONOMER

528. MNXR61754_i, EC 3.4.14.11
   H2O + protein polypeptide chain <-> a peptide + dipeptide  (intracellular)
   Genes: MetaCyc_GI10_424_MONOMER

529. MNXR61786_i, EC 3.4.21.89
   H2O + a peptide with a leader sequence <-> a leader sequence + a peptide  (intracellular)
   Genes: MetaCyc_GI10_1211_MONOMER or MetaCyc_GI10_1213_MONOMER

530. MNXR63920_i, EC 2.4.1.129
   H(+) + a peptidoglycan dimer (meso-diaminopimelate containing) + Undecaprenyl diphosphate <-> 2 N-acetylmuramoyl-L-alanyl-D-glutamyl-meso-2,6-diaminopimelyl-D-alanyl-D-alanine-diphosphoundecaprenyl-N-acetylglucosamine  (intracellular)

531. MNXR20475_i, EC 2.7.1.95
   H(+) + a kanamycin-3-phosphate + ADP <-> kanamycins + ATP  (intracellular)
   Genes: MetaCyc_GI10_2124_MONOMER

532. MNXR61838_i, EC 5.99.1.3
   ATP + double-stranded DNA <-> a negatively supercoiled DNA + ADP + phosphate  (intracellular)
   Genes: MetaCyc_GI10_6_MONOMER or MetaCyc_GI10_7_MONOMER

533. MNXR20040_i, EC 5.99.1.2
   a negatively supercoiled DNA <-> a relaxed DNA  (intracellular)
   Genes: MetaCyc_GI10_1228_MONOMER or MetaCyc_GI10_1229_MONOMER or MetaCyc_GI10_1217_MONOMER or MetaCyc_GI10_2752_MONOMER

534. 1,2-diacyl-sn-glycerol-3-diphosphate phosphohydrolase, EC 3.1.3.81
   H2O + 1,2-diacyl-sn-glycerol 3-diphosphate <-> H(+) + a 1,2-diacylglycerol-3-phosphate + phosphate  (intracellular)
   Genes: MetaCyc_GI10_2050_MONOMER

535. MNXR24194_i, EC 5.99.1.-
   a DNA segment <-> a DNA segment in reverse orientation  (intracellular)
   Genes: MetaCyc_GI10_1219_MONOMER or MetaCyc_GI10_1993_MONOMER

536. MNXR61732_i, EC 3.2.1.96
   H2O + a glycopeptide-D-mannosyl-N4-(N-acetyl-D-glucosaminyl)2-asparagine <-> a glycopeptide-D-mannosyl-N4-N-acetyl-D-glucosamine + N-acetyl-D-glucosamine-asparagine  (intracellular)
   Genes: MetaCyc_GI10_2541_MONOMER

537. MNXR36219_i, EC 2.7.1.145
   2'-deoxynucleoside 5'-phosphate (0) + ADP <-> ATP + deoxyribonucleoside  (intracellular)
   Genes: MetaCyc_GI10_1720_MONOMER

538. MNXR20666_i, EC 3.1.3.48
   H2O + a protein-L-tyrosine phosphate <-> a [protein]-L-tyrosine + phosphate  (intracellular)
   Genes: MetaCyc_GI10_1831_MONOMER or MetaCyc_GI10_858_MONOMER or MetaCyc_GI10_1972_MONOMER or MetaCyc_GI10_2518_MONOMER

539. MNXR37688_i, EC 6.2.1.26
   ADP + phosphate + 4-(2'-carboxyphenyl)-4-oxobutyryl-CoA <-> CoA + 2-succinatobenzoate + ATP  (intracellular)
   Genes: MetaCyc_GI10_1663_MONOMER

540. MNXR61814_i, EC 3.4.24.75
   a fragment of peptidoglycan with cleaved pentaglycine bridge <-> a peptidoglycan with pentaglycine bridge  (intracellular)
   Genes: MetaCyc_GI10_2481_MONOMER

541. MNXR8754_i, EC 5.1.3.3, 5.1.3.-
   beta-D-galactose <-> alpha-D-galactose  (intracellular)
   Genes: MetaCyc_GI10_2453_MONOMER

542. MNXR20373_i, EC 2.7.1.6
   H(+) + alpha-D-galactose 1-phosphate(2-) + ADP <-> ATP + alpha-D-galactose  (intracellular)

543. MNXR24216_i, EC 3.2.2.20
   3-methyladenine + a DNA containing a purinic site <-> a DNA with alkylated adenine + H2O  (intracellular)
   Genes: MetaCyc_GI10_1583_MONOMER

544. MNXR19728_i, EC 3.2.1.1, 3.2.1.133, 3.2.1.135, 3.2.1.54
   H2O + pullulans <-> panose  (intracellular)
   Genes: MetaCyc_GI10_2167_MONOMER

545. MNXR63873_i, EC 2.7.7.-
   single-stranded DNA <-> a short RNA Segment  (intracellular)
   Genes: MetaCyc_GI10_1395_MONOMER

546. MNXR22022_i, EC 3.1.1.1
   H2O + benzyl-6-hydroxy-2-cyclohexene-on-oyl <-> H(+) + benzyl alcohol + 6-hydroxy-2-cyclohexen-one-carboxylate  (intracellular)
   Genes: MetaCyc_GI10_506_MONOMER or MetaCyc_GI10_2425_MONOMER or MetaCyc_GI10_2427_MONOMER

547. MNXR22021_i, EC 3.1.1.1
   H2O + salicyl-6-hydroxy-2-cyclohexene-on-oyl <-> H(+) + salicyl alcohol + 6-hydroxy-2-cyclohexen-one-carboxylate  (intracellular)
   Genes: MetaCyc_GI10_506_MONOMER or MetaCyc_GI10_2425_MONOMER or MetaCyc_GI10_2427_MONOMER

548. MNXR62102_i, EC 2.5.1.17
   ATP + cob(I)yrinate a,c-diamide <-> adenosylcob(III)yrinate a,c-diamide + triphosphate(4-)  (intracellular)
   Genes: MetaCyc_GI10_1110_MONOMER

549. MNXR20037_i, EC 5.3.3.14
   a cis-Δ3-decenoyl-[acp] <-> a trans-Δ2-decenoyl-[acp]  (intracellular)

550. MNXR49662_i, EC 3.2.1.4
   cellodextrin <-> cellulose + H2O  (intracellular)
   Genes: MetaCyc_GI10_1034_MONOMER

551. hydrogen:ferredoxin oxidoreductase, EC 1.12.7.2, 1.12.99.-
   2 H(+) + reduced ferredoxin <-> oxidized ferredoxin + H2  (intracellular)

552. plastocyanin:ferredoxin oxidoreductase (light-dependent), EC 1.97.1.12
   reduced ferredoxin + an oxidized plastocyanin <-> oxidized ferredoxin + hnu + a reduced plastocyanin  (intracellular)
   Genes: MetaCyc_GI10_746_MONOMER

553. RXN-14026
   CMP + H2O <-> cytidine + phosphate  (intracellular)

554. MNXR63595_i, EC 2.7.7.63
   AMP + a [lipoyl-carrier protein] N6-lipoyl-L-lysine <-> lipoyl-AMP(1-) + lipoylprotein  (intracellular)
   Genes: MetaCyc_GI10_677_MONOMER or MetaCyc_GI10_850_MONOMER

555. MNXR49336_i, EC 5.2.1.8
   peptidylproline (ω = 180) <-> peptidylproline (ω = 0)  (intracellular)
   Genes: MetaCyc_GI10_1208_MONOMER or MetaCyc_GI10_1385_MONOMER or MetaCyc_GI10_2256_MONOMER or MetaCyc_GI10_2357_MONOMER

556. MNXR37313_i
   beta-D-glucose 1-phosphate(2-) <-> alpha-D-glucose 1-phosphate(2-)  (intracellular)

557. D-Glucose-1-phosphate phosphohydrolase, EC 3.1.3.10
   H2O + alpha-D-glucose 1-phosphate(2-) <-> D-glucopyranose + phosphate  (intracellular)

558. MNXR61973_i, EC 2.4.1.1
   limit dextrin + alpha-D-glucose 1-phosphate(2-) <-> glycogen + phosphate  (intracellular)

559. MNXR63859_i, EC 3.1.11.5
   double-stranded DNA <-> a 5'-phosphooligonucleotide  (intracellular)
   Genes: MetaCyc_GI10_1447_MONOMER or MetaCyc_GI10_2303_MONOMER

560. MNXR36979_i, EC 5.1.3.9
   N-acyl-D-glucosamine 6-phosphate <-> an N-acyl-D-mannosamine 6-phosphate  (intracellular)
   Genes: MetaCyc_GI10_2776_MONOMER

561. MNXR61702_i, EC 3.2.1.24
   A + alpha-D-mannose <-> H2O + alpha-D-mannoside  (intracellular)
   Genes: MetaCyc_GI10_2047_MONOMER or MetaCyc_GI10_2048_MONOMER

562. MNXR2316_i, EC 6.3.3.2
   (6R)-5,10-methenyltetrahydrofolate + ADP + phosphate <-> (6S)-5-formyltetrahydrofolate(2-) + ATP  (intracellular)
   Genes: MetaCyc_GI10_1275_MONOMER

563. MNXR19906_i, EC 3.4.21.88
   cleaved repressor LexA <-> repressor LexA  (intracellular)
   Genes: MetaCyc_GI10_1242_MONOMER

564. BIOMASS_REACTION
   glycine + L-tyrosine zwitterion + L-aspartate(1-) + L-lysinium(1+) + L-threonine zwitterion + L-isoleucine zwitterion + L-leucine zwitterion + L-valine zwitterion + L-argininium(1+) + L-asparagine zwitterion + glutamate(1-) + L-glutamine zwitterion + L-proline + L-histidine zwitterion + L-alanine zwitterion + L-serine + L-cysteine zwitterion + L-methionine zwitterion + L-phenylalanine + L-tryptophan zwitterion + AMP + GMP(3-) + CMP + UMP(2-) + dAMP + dGMP(2-) + dCMP(2-) + dTMP + glycogen + ATP -> ADP + phosphate + biomass  (biomass)

565. MNXR62024_i, EC 1.3.8.-
   H(+) + isobutyryl-CoA + FAD <-> H(+) + FADH2 + methylacrylyl-CoA  (intracellular)

566. Phosphoprotein phosphohydrolase, EC 3.1.3.16
   H2O + a phosphoprotein <-> protein polypeptide chain + phosphate  (intracellular)
   Genes: MetaCyc_GI10_588_MONOMER or MetaCyc_GI10_810_MONOMER or MetaCyc_GI10_814_MONOMER or MetaCyc_GI10_1852_MONOMER

567. ATP:protein phosphotransferase, EC 2.7.1.13, 2.7.11.1, 2.7.11.10, 2.7.11.11, 2.7.11.12, 2.7.11.13, 2.7.11.17, 2.7.11.21, 2.7.11.22, 2.7.11.24, 2.7.11.25, 2.7.11.30, 2.7.11.8, 2.7.11.9, 2.7.12.1, 2.7.12.2
   ATP + protein polypeptide chain <-> a phosphoprotein + ADP  (intracellular)
   Genes: MetaCyc_GI10_543_MONOMER